# Vitamin B6 metabolism - Pseudomonas putida KT2440
KEGG pathway ppu00750
Organism: Pseudomonas putida KT2440 (Prokaryotes > Bacteria > other Gammaproteobacteria > Pseudomonas)
The steps and any description are KEGG's general ones. This genome's genes are matched to them by orthology.
Class: Metabolism > Metabolism of cofactors and vitamins

Pyridoxal phosphate biosynthesis, erythrose-4P => pyridoxal-P (module M00124, complete in this genome):
Step 1: D-Erythrose 4-phosphate <=> 4-Phospho-D-erythronate. D-Erythrose 4-phosphate + NAD+ + H2O <=> 4-Phospho-D-erythronate + NADH + H+ (R01825, EC 1.2.1.72). Catalysed by D-erythrose 4-phosphate dehydrogenase: epd (PP_4964).
Step 2: 4-Phospho-D-erythronate <=> 2-Oxo-3-hydroxy-4-phosphobutanoate. 4-Phospho-D-erythronate + NAD+ <=> 2-Oxo-3-hydroxy-4-phosphobutanoate + NADH + H+ (R04210, EC 1.1.1.290). Catalysed by erythronate-4-phosphate dehydrogenase: pdxB (PP_2117).
Step 3: 2-Oxo-3-hydroxy-4-phosphobutanoate <=> O-Phospho-4-hydroxy-L-threonine. O-Phospho-4-hydroxy-L-threonine + 2-Oxoglutarate <=> 2-Oxo-3-hydroxy-4-phosphobutanoate + L-Glutamate (R05085, EC 2.6.1.52). Catalysed by phosphoserine aminotransferase: serC (PP_1768).
Step 4: O-Phospho-4-hydroxy-L-threonine => 2-Amino-3-oxo-4-phosphonooxybutyrate. O-Phospho-4-hydroxy-L-threonine + NAD+ <=> 2-Amino-3-oxo-4-phosphonooxybutyrate + NADH + H+ (R05681, EC 1.1.1.262). Catalysed by 4-hydroxythreonine-4-phosphate dehydrogenase: pdxA (PP_0402).
Step 5: 2-Amino-3-oxo-4-phosphonooxybutyrate => 3-Amino-2-oxopropyl phosphate. 2-Amino-3-oxo-4-phosphonooxybutyrate <=> 3-Amino-2-oxopropyl phosphate + CO2 (R07406, EC 1.1.1.262). Catalysed by 4-hydroxythreonine-4-phosphate dehydrogenase: pdxA.
Step 6: 3-Amino-2-oxopropyl phosphate => Pyridoxine phosphate. 3-Amino-2-oxopropyl phosphate + 1-Deoxy-D-xylulose 5-phosphate <=> Pyridoxine phosphate + Orthophosphate + 2 H2O (R05838, EC 2.6.99.2). Catalysed by pyridoxine 5-phosphate synthase: pdxJ (PP_1436).
Step 7: Pyridoxine phosphate => Pyridoxal phosphate. Pyridoxine phosphate + Oxygen <=> Hydrogen peroxide + Pyridoxal phosphate (R00278, EC 1.4.3.5). Catalysed by pyridoxamine 5'-phosphate oxidase: pdxH (PP_1129).

Further reactions:
  O-Phospho-4-hydroxy-L-threonine => 4-Hydroxy-L-threonine. O-Phospho-4-hydroxy-L-threonine + H2O <=> 4-Hydroxy-L-threonine + Orthophosphate (R05086, EC 4.2.3.1). Catalysed by threonine synthase: PP_0662, thrC (PP_1471).
  Pyridoxal => Pyridoxal phosphate. ATP + Pyridoxal <=> ADP + Pyridoxal phosphate (R00174, EC 2.7.1.35). Catalysed by pyridoxine kinase: pdxY (PP_5357).
  Pyridoxine <=> Pyridoxal. Pyridoxine + Oxygen <=> Pyridoxal + Hydrogen peroxide (R01711, EC 1.4.3.5). Catalysed by pyridoxamine 5'-phosphate oxidase: pdxH.
  Pyridoxine => Pyridoxine phosphate. ATP + Pyridoxine <=> ADP + Pyridoxine phosphate (R01909, EC 2.7.1.35). Catalysed by pyridoxine kinase: pdxY.
  Pyridoxamine phosphate => Pyridoxal phosphate. Pyridoxamine phosphate + H2O + Oxygen <=> Pyridoxal phosphate + Ammonia + Hydrogen peroxide (R00277, EC 1.4.3.5). Catalysed by pyridoxamine 5'-phosphate oxidase: pdxH.
  Pyridoxamine <=> Pyridoxal. Pyridoxamine + H2O + Oxygen <=> Pyridoxal + Ammonia + Hydrogen peroxide (R01710, EC 1.4.3.5). Catalysed by pyridoxamine 5'-phosphate oxidase: pdxH.
  Pyridoxamine => Pyridoxamine phosphate. ATP + Pyridoxamine <=> ADP + Pyridoxamine phosphate (R02493, EC 2.7.1.35). Catalysed by pyridoxine kinase: pdxY.

Modules complete in this genome:
  Pyridoxal phosphate biosynthesis, erythrose-4P => pyridoxal-P (M00124)
